One subsystem of BU (cumbof/muODE), a genome-scale metabolic model of an organism or community that the file does not name: 6 reactions and 3 genes.

reaction | equation | compartment | EC | gene rule | PMID
S-(5-deoxy-D-ribos-5-yl)-L-homocysteine homocysteine-lyase | H2O + S-Ribosylhomocysteine ⇌ Homocysteine + D-Ribose | cytosol | 4.4.1.21 | CP102263_1_759 | -
5-Methyltetrahydropteroyltri-L-glutamate:L-homocysteine S-methyltransferase | Homocysteine + 5-Methyltetrahydropteroyltri-L-glutamate → L-Methionine + Tetrahydropteroyltri-L-glutamate | cytosol | 2.1.1.14 | - | -
ATP:L-methionine S-adenosyltransferase | H2O + ATP + L-Methionine → H+ + Phosphate + PPi + S-Adenosyl-L-methionine | cytosol | 2.5.1.6 | CP102263_1_911 | -
5-methyltetrahydropteroyltri-L-glutamate:L-selenohomocysteine Se-methyltransferase | 5-Methyltetrahydropteroyltri-L-glutamate + Selenohomocysteine ⇌ Tetrahydropteroyltri-L-glutamate + Selenomethionine | cytosol | 2.1.1.13 | CP102263_1_3543 | -
ATP:L-selenomethione S-adenosyltransferase | H2O + ATP + Selenomethionine → H+ + Phosphate + PPi + Se-Adenosylselenomethionine | cytosol | 2.5.1.6 | CP102263_1_911 | -
S-ribosylhomocysteine lyase | S-Ribosylhomocysteine ⇌ Homocysteine + 4-5-dihydroxy-2-3-pentanedione | cytosol | 4.4.1.21 | CP102263_1_759 | -

Genes: CP102263_1_911, CP102263_1_759, CP102263_1_3543

Subsystem: PWY-6151-GS